# Carbon metabolism - Paenibacillus sp. M2
KEGG pathway pamz01200
Organism: Paenibacillus sp. M2 (Prokaryotes > Bacteria > Bacilli > Paenibacillus)
The steps and any description are KEGG's general ones. This genome's genes are matched to them by orthology.
Only part of this genome's gene assignments is listed here.
Class: Pathway map

Glycolysis, core module involving three-carbon compounds (module M00002, partly present):
1. Glycerone phosphate <=> D-Glyceraldehyde 3-phosphate. D-Glyceraldehyde 3-phosphate <=> Glycerone phosphate (R01015, EC 5.3.1.1). Catalysed by triosephosphate isomerase (TIM): tpiA (ACETMN_00925).
2. D-Glyceraldehyde 3-phosphate <=> 3-Phospho-D-glyceroyl phosphate. D-Glyceraldehyde 3-phosphate + Orthophosphate + NAD+ <=> 3-Phospho-D-glyceroyl phosphate + NADH + H+ (R01061, EC 1.2.1.12). Catalysed by glyceraldehyde 3-phosphate dehydrogenase (phosphorylating): gap (ACETMN_00915).
3. 3-Phospho-D-glyceroyl phosphate <=> 3-Phospho-D-glycerate. ATP + 3-Phospho-D-glycerate <=> ADP + 3-Phospho-D-glyceroyl phosphate (R01512, EC 2.7.2.3). Catalysed by phosphoglycerate kinase: pgk (ACETMN_00920).
4. 3-Phospho-D-glycerate <=> 2-Phospho-D-glycerate. Reaction R01518.
5. 2-Phospho-D-glycerate <=> Phosphoenolpyruvate. Reaction R00658.
6. Phosphoenolpyruvate => Pyruvate. ATP + Pyruvate <=> ADP + Phosphoenolpyruvate (R00200, EC 2.7.1.40). Catalysed by pyruvate kinase: pyk (ACETMN_09785).

Pentose phosphate pathway, oxidative phase, glucose-6P => ribulose-5P (module M00006, partly present):
1. beta-D-Glucose 6-phosphate => D-Glucono-1,5-lactone 6-phosphate. Reaction R02736 or R10907.
2. D-Glucono-1,5-lactone 6-phosphate => 6-Phospho-D-gluconate. Reaction R02035.
3. 6-Phospho-D-gluconate => D-Ribulose 5-phosphate. 6-Phospho-D-gluconate + NADP+ <=> D-Ribulose 5-phosphate + CO2 + NADPH + H+ (R01528, EC 1.1.1.44). Catalysed by 6-phosphogluconate dehydrogenase: gndA (ACETMN_19465), gndA (ACETMN_23160), gnd (ACETMN_28020). Alternatively: 6-Phospho-D-gluconate + NAD+ <=> D-Ribulose 5-phosphate + CO2 + NADH + H+ (R10221, EC 1.1.1.343). Catalysed by 6-phosphogluconate dehydrogenase: gndA, gnd.

Further reactions:
Acetyl-CoA => Malonyl-CoA. ATP + Acetyl-CoA + HCO3- <=> ADP + Orthophosphate + Malonyl-CoA (R00742, EC 6.4.1.2). Catalysed by acetyl-CoA carboxylase, biotin carboxylase subunit: accC (ACETMN_22360).
Fumarate <=> (S)-Malate. (S)-Malate <=> Fumarate + H2O (R01082, EC 4.2.1.2). Catalysed by fumarate hydratase, class II: fumC (ACETMN_17985).
Succinate <=> Succinyl-CoA. ATP + Succinate + CoA <=> ADP + Orthophosphate + Succinyl-CoA (R00405, EC 6.2.1.5). Catalysed by succinyl-CoA synthetase alpha subunit: sucD (ACETMN_11630); succinyl-CoA synthetase beta subunit: sucC (ACETMN_11625).
D-Erythrose 4-phosphate + D-Fructose 6-phosphate <=> Sedoheptulose 7-phosphate + D-Glyceraldehyde 3-phosphate. Sedoheptulose 7-phosphate + D-Glyceraldehyde 3-phosphate <=> D-Erythrose 4-phosphate + D-Fructose 6-phosphate (R08575, EC 2.2.1.2). Catalysed by transaldolase: fsa (ACETMN_19470).
2-Oxoglutarate <=> Isocitrate. Isocitrate + NADP+ <=> 2-Oxoglutarate + CO2 + NADPH + H+ (R00267, EC 1.1.1.42). Catalysed by isocitrate dehydrogenase: icd (ACETMN_10135).
Glycine => Ammonia. Glycine + Tetrahydrofolate + NAD+ <=> 5,10-Methylenetetrahydrofolate + Ammonia + CO2 + NADH + H+ (R01221, EC 1.4.1.27). Catalysed by glycine cleavage system T protein (aminomethyltransferase): gcvT (ACETMN_26120).
Acetate => Acetyl-CoA. ATP + Acetate + CoA <=> AMP + Diphosphate + Acetyl-CoA (R00235, EC 6.2.1.1). Catalysed by acetyl-CoA synthetase: mbcS (ACETMN_13710), acsA (ACETMN_23095).
D-Ribulose 5-phosphate + Formaldehyde <=> D-arabino-Hex-3-ulose 6-phosphate (R05338, EC 4.1.2.43). Catalysed by 3-hexulose-6-phosphate synthase: hxlA (ACETMN_12970).
[Protein]-S8-aminomethyldihydrolipoyllysine + Tetrahydrofolate <=> Dihydrolipoylprotein + 5,10-Methylenetetrahydrofolate + Ammonia (R04125, EC 2.1.2.10). Catalysed by glycine cleavage system T protein (aminomethyltransferase): gcvT.
L-Serine => Ammonia + Pyruvate. L-Serine <=> Pyruvate + Ammonia (R00220, EC 4.3.1.19). Catalysed by threonine dehydratase: ilvA (ACETMN_04005).
